cutin biosynthesis in an organism or community that the file does not name
Subsystem of Mada106 (Talon-Jost/SynCom), a genome-scale metabolic model of an organism or community that the file does not name. It holds 47 reactions and 4 genes.

reaction | equation | compartment | EC | gene rule | PMID
rxn00873_c0: Butanoate:CoA ligase (AMP-forming) | ATP + CoA + Butyrate -> PPi + H+ + AMP + Butyryl-CoA | cytosol | 6.2.1.3 | gnl_DSMZ_unitig_0_quiver_consensus_1199479_1197977 or gnl_DSMZ_unitig_0_quiver_consensus_1282971_1281625 or gnl_DSMZ_unitig_0_quiver_consensus_502272_503708 or gnl_DSMZ_unitig_0_quiver_consensus_905766_904294 | -
rxn05247_c0: FACOAL140(ISO) | ATP + CoA + fa1 -> PPi + AMP + fa1coa | cytosol | 6.2.1.3 | gnl_DSMZ_unitig_0_quiver_consensus_1199479_1197977 or gnl_DSMZ_unitig_0_quiver_consensus_1282971_1281625 or gnl_DSMZ_unitig_0_quiver_consensus_502272_503708 or gnl_DSMZ_unitig_0_quiver_consensus_905766_904294 | -
rxn05248_c0: FACOAL150(anteiso) | ATP + CoA + fa4 -> PPi + AMP + fa4coa | cytosol | 6.2.1.3 | gnl_DSMZ_unitig_0_quiver_consensus_1199479_1197977 or gnl_DSMZ_unitig_0_quiver_consensus_1282971_1281625 or gnl_DSMZ_unitig_0_quiver_consensus_502272_503708 or gnl_DSMZ_unitig_0_quiver_consensus_905766_904294 | -
rxn05249_c0: FACOAL150(ISO) | ATP + CoA + fa3 -> PPi + AMP + fa3coa | cytosol | 6.2.1.3 | gnl_DSMZ_unitig_0_quiver_consensus_1199479_1197977 or gnl_DSMZ_unitig_0_quiver_consensus_1282971_1281625 or gnl_DSMZ_unitig_0_quiver_consensus_502272_503708 or gnl_DSMZ_unitig_0_quiver_consensus_905766_904294 | -
rxn05250_c0: FACOAL160(ISO) | ATP + CoA + fa6 -> PPi + AMP + fa6coa | cytosol | 6.2.1.3 | gnl_DSMZ_unitig_0_quiver_consensus_1199479_1197977 or gnl_DSMZ_unitig_0_quiver_consensus_1282971_1281625 or gnl_DSMZ_unitig_0_quiver_consensus_502272_503708 or gnl_DSMZ_unitig_0_quiver_consensus_905766_904294 | -
rxn05251_c0: FACOAL170(anteiso) | ATP + CoA + fa12 -> PPi + AMP + fa12coa | cytosol | 6.2.1.3 | gnl_DSMZ_unitig_0_quiver_consensus_1199479_1197977 or gnl_DSMZ_unitig_0_quiver_consensus_1282971_1281625 or gnl_DSMZ_unitig_0_quiver_consensus_502272_503708 or gnl_DSMZ_unitig_0_quiver_consensus_905766_904294 | -
rxn05252_c0: FACOAL170(ISO) | ATP + CoA + fa11 -> PPi + AMP + fa11coa | cytosol | 6.2.1.3 | gnl_DSMZ_unitig_0_quiver_consensus_1199479_1197977 or gnl_DSMZ_unitig_0_quiver_consensus_1282971_1281625 or gnl_DSMZ_unitig_0_quiver_consensus_502272_503708 or gnl_DSMZ_unitig_0_quiver_consensus_905766_904294 | -
rxn08448_c0: fatty-acid-CoA ligase (decanoate transport via vectoral Co-A coupling) | ATP [cytosol] + CoA [cytosol] + H+ [extracellular space] + Decanoate [extracellular space] -> PPi [cytosol] + 2 H+ [cytosol] + AMP [cytosol] + Decanoyl-CoA [cytosol] | several | 6.2.1.3 | gnl_DSMZ_unitig_0_quiver_consensus_1199479_1197977 or gnl_DSMZ_unitig_0_quiver_consensus_1282971_1281625 or gnl_DSMZ_unitig_0_quiver_consensus_502272_503708 or gnl_DSMZ_unitig_0_quiver_consensus_905766_904294 | -
rxn08439_c0: decanoyl-CoA hydrolase | H2O + Decanoyl-CoA -> H+ + CoA + Decanoate | cytosol | 3.1.2.2 | - | -
rxn09453_c0: fatty-acid--CoA ligase (decanoate), peroxisomal | ATP + CoA + Decanoate -> PPi + H+ + AMP + Decanoyl-CoA | cytosol | 6.2.1.3 | gnl_DSMZ_unitig_0_quiver_consensus_1199479_1197977 or gnl_DSMZ_unitig_0_quiver_consensus_1282971_1281625 or gnl_DSMZ_unitig_0_quiver_consensus_502272_503708 or gnl_DSMZ_unitig_0_quiver_consensus_905766_904294 | -
rxn08449_c0: fatty-acid-CoA ligase (dodecanoate transport via vectoral Co-A coupling) | ATP [cytosol] + CoA [cytosol] + H+ [extracellular space] + ddca [extracellular space] -> PPi [cytosol] + 2 H+ [cytosol] + AMP [cytosol] + Lauroyl-CoA [cytosol] | several | 6.2.1.3 | gnl_DSMZ_unitig_0_quiver_consensus_1199479_1197977 or gnl_DSMZ_unitig_0_quiver_consensus_1282971_1281625 or gnl_DSMZ_unitig_0_quiver_consensus_502272_503708 or gnl_DSMZ_unitig_0_quiver_consensus_905766_904294 | -
rxn08440_c0: lauroyl-CoA hydrolase | H2O + Lauroyl-CoA -> H+ + CoA + ddca | cytosol | 3.1.2.2 | - | -
rxn09452_c0: acyl-coenzyme A ligase | ATP + CoA + ddca -> PPi + H+ + AMP + Lauroyl-CoA | cytosol | 6.2.1.3 | gnl_DSMZ_unitig_0_quiver_consensus_1199479_1197977 or gnl_DSMZ_unitig_0_quiver_consensus_1282971_1281625 or gnl_DSMZ_unitig_0_quiver_consensus_502272_503708 or gnl_DSMZ_unitig_0_quiver_consensus_905766_904294 | -
rxn08450_c0: fatty-acid-CoA ligase (tetradecanoate transport via vectoral Co-A coupling) | ATP [cytosol] + CoA [cytosol] + H+ [extracellular space] + Myristic acid [extracellular space] -> PPi [cytosol] + 2 H+ [cytosol] + AMP [cytosol] + Myristoyl-CoA [cytosol] | several | 6.2.1.3 | gnl_DSMZ_unitig_0_quiver_consensus_1199479_1197977 or gnl_DSMZ_unitig_0_quiver_consensus_1282971_1281625 or gnl_DSMZ_unitig_0_quiver_consensus_502272_503708 or gnl_DSMZ_unitig_0_quiver_consensus_905766_904294 | -
rxn08441_c0: myristoyl-CoA hydrolase | H2O + Myristoyl-CoA -> H+ + CoA + Myristic acid | cytosol | 3.1.2.2 | - | -
rxn05736_c0: acyl-coenzyme A ligase | ATP + CoA + Myristic acid -> PPi + H+ + AMP + Myristoyl-CoA | cytosol | 6.2.1.3 | gnl_DSMZ_unitig_0_quiver_consensus_1199479_1197977 or gnl_DSMZ_unitig_0_quiver_consensus_1282971_1281625 or gnl_DSMZ_unitig_0_quiver_consensus_502272_503708 or gnl_DSMZ_unitig_0_quiver_consensus_905766_904294 | -
rxn08451_c0: fatty-acid-CoA ligase (tetradecenoate transport via vectoral Co-A coupling) | ATP [cytosol] + CoA [cytosol] + H+ [extracellular space] + tetradecenoate [extracellular space] -> PPi [cytosol] + H+ [cytosol] + AMP [cytosol] + Tetradecenoyl-CoA [cytosol] | several | 6.2.1.3 | gnl_DSMZ_unitig_0_quiver_consensus_1199479_1197977 or gnl_DSMZ_unitig_0_quiver_consensus_1282971_1281625 or gnl_DSMZ_unitig_0_quiver_consensus_502272_503708 or gnl_DSMZ_unitig_0_quiver_consensus_905766_904294 | -
rxn08452_c0: fatty-acid-CoA ligase (hexadecanoate transport via vectoral Co-A coupling) | ATP [cytosol] + CoA [cytosol] + H+ [extracellular space] + Palmitate [extracellular space] -> PPi [cytosol] + 2 H+ [cytosol] + AMP [cytosol] + Palmitoyl-CoA [cytosol] | several | 6.2.1.3 | gnl_DSMZ_unitig_0_quiver_consensus_1199479_1197977 or gnl_DSMZ_unitig_0_quiver_consensus_1282971_1281625 or gnl_DSMZ_unitig_0_quiver_consensus_502272_503708 or gnl_DSMZ_unitig_0_quiver_consensus_905766_904294 | -
rxn00943_c0: Palmitoyl-CoA hydrolase | H2O + Palmitoyl-CoA -> H+ + CoA + Palmitate | cytosol | 3.1.2.2 | - | -
rxn00947_c0: Palmitate:CoA ligase (AMP-forming) | ATP + CoA + Palmitate -> PPi + H+ + AMP + Palmitoyl-CoA | cytosol | 6.2.1.3 | gnl_DSMZ_unitig_0_quiver_consensus_1199479_1197977 or gnl_DSMZ_unitig_0_quiver_consensus_1282971_1281625 or gnl_DSMZ_unitig_0_quiver_consensus_502272_503708 or gnl_DSMZ_unitig_0_quiver_consensus_905766_904294 | -
rxn08453_c0: fatty-acid-CoA ligase (hexadecenoate transport via vectoral Co-A coupling) | ATP [cytosol] + CoA [cytosol] + H+ [extracellular space] + hexadecenoate [extracellular space] -> PPi [cytosol] + H+ [cytosol] + AMP [cytosol] + Hexadecenoyl-CoA [cytosol] | several | 6.2.1.3 | gnl_DSMZ_unitig_0_quiver_consensus_1199479_1197977 or gnl_DSMZ_unitig_0_quiver_consensus_1282971_1281625 or gnl_DSMZ_unitig_0_quiver_consensus_502272_503708 or gnl_DSMZ_unitig_0_quiver_consensus_905766_904294 | -
rxn08454_c0: fatty-acid-CoA ligase (octadecanoate transport via vectoral Co-A coupling) | ATP [cytosol] + CoA [cytosol] + H+ [extracellular space] + ocdca [extracellular space] -> PPi [cytosol] + 2 H+ [cytosol] + AMP [cytosol] + strcoa [cytosol] | several | 6.2.1.3 | gnl_DSMZ_unitig_0_quiver_consensus_1199479_1197977 or gnl_DSMZ_unitig_0_quiver_consensus_1282971_1281625 or gnl_DSMZ_unitig_0_quiver_consensus_502272_503708 or gnl_DSMZ_unitig_0_quiver_consensus_905766_904294 | -
rxn08444_c0: Stearoyl-CoA hydrolase | H2O + strcoa -> H+ + CoA + ocdca | cytosol | 3.1.2.2 | - | -
rxn09449_c0: acyl-coenzyme A ligase | ATP + CoA + ocdca -> PPi + H+ + AMP + strcoa | cytosol | 6.2.1.3 | gnl_DSMZ_unitig_0_quiver_consensus_1199479_1197977 or gnl_DSMZ_unitig_0_quiver_consensus_1282971_1281625 or gnl_DSMZ_unitig_0_quiver_consensus_502272_503708 or gnl_DSMZ_unitig_0_quiver_consensus_905766_904294 | -
rxn08455_c0: fatty-acid-CoA ligase (octadecenoate transport via vectoral Co-A coupling) | ATP [cytosol] + CoA [cytosol] + H+ [extracellular space] + octadecenoate [extracellular space] -> PPi [cytosol] + H+ [cytosol] + AMP [cytosol] + Octadecenoyl-CoA [cytosol] | several | 6.2.1.3 | gnl_DSMZ_unitig_0_quiver_consensus_1199479_1197977 or gnl_DSMZ_unitig_0_quiver_consensus_1282971_1281625 or gnl_DSMZ_unitig_0_quiver_consensus_502272_503708 or gnl_DSMZ_unitig_0_quiver_consensus_905766_904294 | -
rxn08456_c0: fatty-acid-CoA ligase (hexanoate transport via vectoral Co-A coupling) | ATP [cytosol] + CoA [cytosol] + H+ [extracellular space] + Hexanoate [extracellular space] -> PPi [cytosol] + 2 H+ [cytosol] + AMP [cytosol] + Hexanoyl-CoA [cytosol] | several | 6.2.1.3 | gnl_DSMZ_unitig_0_quiver_consensus_1199479_1197977 or gnl_DSMZ_unitig_0_quiver_consensus_1282971_1281625 or gnl_DSMZ_unitig_0_quiver_consensus_502272_503708 or gnl_DSMZ_unitig_0_quiver_consensus_905766_904294 | -
rxn08457_c0: fatty-acid-CoA ligase (octanoate transport via vectoral Co-A coupling) | ATP [cytosol] + CoA [cytosol] + H+ [extracellular space] + octanoate [extracellular space] -> PPi [cytosol] + 2 H+ [cytosol] + AMP [cytosol] + Octanoyl-CoA [cytosol] | several | 6.2.1.3 | gnl_DSMZ_unitig_0_quiver_consensus_1199479_1197977 or gnl_DSMZ_unitig_0_quiver_consensus_1282971_1281625 or gnl_DSMZ_unitig_0_quiver_consensus_502272_503708 or gnl_DSMZ_unitig_0_quiver_consensus_905766_904294 | -
rxn09444_c0: octanoyl-CoA ligase | ATP + CoA + octanoate -> PPi + H+ + AMP + Octanoyl-CoA | cytosol | 6.2.1.3 | gnl_DSMZ_unitig_0_quiver_consensus_1199479_1197977 or gnl_DSMZ_unitig_0_quiver_consensus_1282971_1281625 or gnl_DSMZ_unitig_0_quiver_consensus_502272_503708 or gnl_DSMZ_unitig_0_quiver_consensus_905766_904294 | -
rxn09447_c0: fatty-acid--CoA ligase (octadecynoate) | ATP + CoA + octadecynoate -> PPi + AMP + Octadecynoyl-CoA | cytosol | 6.2.1.3 | gnl_DSMZ_unitig_0_quiver_consensus_1199479_1197977 or gnl_DSMZ_unitig_0_quiver_consensus_1282971_1281625 or gnl_DSMZ_unitig_0_quiver_consensus_502272_503708 or gnl_DSMZ_unitig_0_quiver_consensus_905766_904294 | -
rxn10019_c0: fatty-acid--CoA ligase (Iso-C16:1) | ATP + CoA + Fatty acid (Iso-C16:1) <-> PPi + H+ + AMP + Iso-C16:1 CoA | cytosol | 6.2.1.3 | gnl_DSMZ_unitig_0_quiver_consensus_1199479_1197977 or gnl_DSMZ_unitig_0_quiver_consensus_1282971_1281625 or gnl_DSMZ_unitig_0_quiver_consensus_502272_503708 or gnl_DSMZ_unitig_0_quiver_consensus_905766_904294 | -
rxn10020_c0: fatty-acid--CoA ligase (anteiso-C17:1) | ATP + CoA + Fatty acid (Anteiso-C17:1) <-> PPi + H+ + AMP + Anteiso-C17:1 CoA | cytosol | 6.2.1.3 | gnl_DSMZ_unitig_0_quiver_consensus_1199479_1197977 or gnl_DSMZ_unitig_0_quiver_consensus_1282971_1281625 or gnl_DSMZ_unitig_0_quiver_consensus_502272_503708 or gnl_DSMZ_unitig_0_quiver_consensus_905766_904294 | -
rxn10021_c0: fatty-acid--CoA ligase (Iso-C17:1) | ATP + CoA + Fatty acid (Iso-C17:1) <-> PPi + H+ + AMP + Iso-C17:1 CoA | cytosol | 6.2.1.3 | gnl_DSMZ_unitig_0_quiver_consensus_1199479_1197977 or gnl_DSMZ_unitig_0_quiver_consensus_1282971_1281625 or gnl_DSMZ_unitig_0_quiver_consensus_502272_503708 or gnl_DSMZ_unitig_0_quiver_consensus_905766_904294 | -
rxn10404_c0: fatty-acid--CoA ligase (Iso-C14:0) | ATP + CoA + fa1 -> PPi + AMP + Iso-C14:0 CoA | cytosol | 6.2.1.3 | gnl_DSMZ_unitig_0_quiver_consensus_1199479_1197977 or gnl_DSMZ_unitig_0_quiver_consensus_1282971_1281625 or gnl_DSMZ_unitig_0_quiver_consensus_502272_503708 or gnl_DSMZ_unitig_0_quiver_consensus_905766_904294 | -
rxn10405_c0: fatty-acid--CoA ligase (anteiso-C15:0) | ATP + CoA + fa4 -> PPi + AMP + Anteiso-C15:0 CoA | cytosol | 6.2.1.3 | gnl_DSMZ_unitig_0_quiver_consensus_1199479_1197977 or gnl_DSMZ_unitig_0_quiver_consensus_1282971_1281625 or gnl_DSMZ_unitig_0_quiver_consensus_502272_503708 or gnl_DSMZ_unitig_0_quiver_consensus_905766_904294 | -
rxn10406_c0: fatty-acid--CoA ligase (Iso-C15:0) | ATP + CoA + fa3 -> PPi + AMP + Iso-C15:0 CoA | cytosol | 6.2.1.3 | gnl_DSMZ_unitig_0_quiver_consensus_1199479_1197977 or gnl_DSMZ_unitig_0_quiver_consensus_1282971_1281625 or gnl_DSMZ_unitig_0_quiver_consensus_502272_503708 or gnl_DSMZ_unitig_0_quiver_consensus_905766_904294 | -
rxn10407_c0: fatty-acid--CoA ligase (Iso-C16:0) | ATP + CoA + fa6 -> PPi + AMP + Iso-C16:0 CoA | cytosol | 6.2.1.3 | gnl_DSMZ_unitig_0_quiver_consensus_1199479_1197977 or gnl_DSMZ_unitig_0_quiver_consensus_1282971_1281625 or gnl_DSMZ_unitig_0_quiver_consensus_502272_503708 or gnl_DSMZ_unitig_0_quiver_consensus_905766_904294 | -
rxn10409_c0: fatty-acid--CoA ligase (Iso-C17:0) | ATP + CoA + fa11 -> PPi + AMP + Iso-C17:0 CoA | cytosol | 6.2.1.3 | gnl_DSMZ_unitig_0_quiver_consensus_1199479_1197977 or gnl_DSMZ_unitig_0_quiver_consensus_1282971_1281625 or gnl_DSMZ_unitig_0_quiver_consensus_502272_503708 or gnl_DSMZ_unitig_0_quiver_consensus_905766_904294 | -
rxn11710_c0: Icosanoyl-CoA hydrolase | H2O + Icosanoyl-CoA -> 2 H+ + CoA + Arachidic acid | cytosol | 3.1.2.2 | - | -
rxn11711_c0: Oleoyl-CoA hydrolase | H2O + Oleoyl-CoA -> H+ + CoA + Oleate | cytosol | 3.1.2.2 | - | -
rxn12282_c0: acyl coa transferase (c18:1(c9)) | ATP + CoA + Oleate -> PPi + H+ + AMP + cis-octadec-9-enoyl-coa | cytosol | 6.2.1.3 | gnl_DSMZ_unitig_0_quiver_consensus_1199479_1197977 or gnl_DSMZ_unitig_0_quiver_consensus_1282971_1281625 or gnl_DSMZ_unitig_0_quiver_consensus_502272_503708 or gnl_DSMZ_unitig_0_quiver_consensus_905766_904294 | -
rxn11712_c0: Linoleoyl-CoA hydrolase | H2O + Linoleoyl-CoA -> 2 H+ + CoA + Linoleate | cytosol | 3.1.2.2 | - | -
rxn11713_c0: rxn11713 | H2O + alpha-Linolenoyl-CoA -> 2 H+ + CoA + Linolenate | cytosol | 3.1.2.2 | - | -
rxn11714_c0: rxn11714 | H2O + (5Z,8Z,11Z,14Z,17Z)-Icosapentaenoyl-CoA -> 2 H+ + CoA + Eicosapentaenoic acid | cytosol | 3.1.2.2 | - | -
rxn11715_c0: rxn11715 | H2O + (4Z,7Z,10Z,13Z,16Z,19Z)-Docosahexaenoyl-CoA -> 2 H+ + CoA + Docosahexaenoic acid | cytosol | 3.1.2.2 | - | -
rxn11716_c0: rxn11716 | H2O + gamma-Linolenoyl-CoA -> 2 H+ + CoA + Gamolenic acid | cytosol | 3.1.2.2 | - | -
rxn11717_c0: rxn11717 | H2O + 8,11,14-Icosatrienoyl-CoA -> 2 H+ + CoA + 8,11,14-Icosatrienoate | cytosol | 3.1.2.2 | - | -
rxn11718_c0: rxn11718 | H2O + Arachidonyl-CoA -> 2 H+ + CoA + Arachidonate | cytosol | 3.1.2.2 | - | -